Cardiolipin Biosynthesis CL(20:5(5Z,8Z,11Z,14Z,17Z)/14:0/20:4(5Z,8Z,11Z,14Z)/16:0) (SMP0229477)

Organism: Homo sapiens
Category: Metabolite Pathway / Metabolic

Summary:
Cardiolipin (CL) is an important component of the inner mitochondrial membrane where it constitutes about 20% of the total lipid composition. It is essential for the optimal function of numerous enzymes that are involved in mitochondrial energy metabolism (Wikipedia). Cardiolipin biosynthesis occurs mainly in the mitochondria, but there also exists an alternative synthesis route for CDP-diacylglycerol that takes place in the endoplasmic reticulum. This second route may supplement this pathway. All membrane-localized enzymes are coloured dark green in the image. First, dihydroxyacetone phosphate (or glycerone phosphate) from glycolysis is used by the cytosolic enzyme glycerol-3-phosphate dehydrogenase [NAD(+)] to synthesize sn-glycerol 3-phosphate. Second, the mitochondrial outer membrane enzyme glycerol-3-phosphate acyltransferase esterifies an acyl-group to the sn-1 position of sn-glycerol 3-phosphate to form 1-acyl-sn-glycerol 3-phosphate (lysophosphatidic acid or LPA). Third, the enzyme 1-acyl-sn-glycerol-3-phosphate acyltransferase converts LPA into phosphatidic acid (PA or 1,2-diacyl-sn-glycerol 3-phosphate) by esterifying an acyl-group to the sn-2 position of the glycerol backbone. PA is then transferred to the inner mitochondrial membrane to continue cardiolipin synthesis. Fourth, magnesium-dependent phosphatidate cytidylyltransferase catalyzes the conversion of PA into CDP-diacylglycerol. Fifth, CDP-diacylglycerol--glycerol-3-phosphate 3-phosphatidyltransferase synthesizes phosphatidylglycerophosphate (PGP). Sixth, phosphatidylglycerophosphatase and protein-tyrosine phosphatase dephosphorylates PGP to form phosphatidylglycerol (PG). Last, cardiolipin synthase catalyzes the synthesis of cardiolipin by transferring a phosphatidyl group from a second CDP-diacylglycerol to PG. It requires a divalent metal cation cofactor.

Proteins:
Glycerol-3-phosphate dehydrogenase [NAD(+)], cytoplasmic (GPD1, P21695); 1-Acyl-sn-glycerol-3-phosphate acyltransferase epsilon (AGPAT5, Q9NUQ2); Phosphatidate cytidylyltransferase 2 (CDS2, O95674); CDP-diacylglycerol--glycerol-3-phosphate 3-phosphatidyltransferase, mitochondrial (PGS1, Q32NB8); Phosphatidylglycerophosphatase and protein-tyrosine phosphatase 1 (PTPMT1, Q8WUK0); Cardiolipin synthase (CRLS1, Q9UJA2); Glycerol-3-phosphate acyltransferase

Genes in the diagram:
GPAM

Metabolites:
CDP-DG(20:4(5Z,8Z,11Z,14Z)/16:0); Coenzyme A; Cytidine monophosphate; Cytidine triphosphate; Dihydroxyacetone phosphate; Eicosapentaenoyl-CoA; Glycerol 3-phosphate; Hydrogen Ion; LysoPA(20:5(5Z,8Z,11Z,14Z,17Z)/0:0); NAD; NADH; PA(20:5(5Z,8Z,11Z,14Z,17Z)/14:0); PG(16:0/16:0); Phosphate; Pyrophosphate; Tetradecanoyl-CoA ; Water

Reactions among these elements:
1. Dihydroxyacetone phosphate + NADH => Glycerol 3-phosphate + NAD; catalysed by Glycerol-3-phosphate dehydrogenase [NAD(+)], cytoplasmic (GPD1)
2. Eicosapentaenoyl-CoA + Glycerol 3-phosphate => Coenzyme A + LysoPA(20:5(5Z,8Z,11Z,14Z,17Z)/0:0); catalysed by Glycerol-3-phosphate acyltransferase (GPAM)

References:
PMID 16678169, PMID 21173190, PMID 22409430, PMID 16460752, PMID 24549054, PMID 7772607, PMID 14702039, PMID 17974005